Generated by homology with MetaCyc database (JunGeng/Microbiota-D3): L-alanine degradation II (to D-lactate)
Organism: Eubacterium limosum
3 reactions and 3 genes.

1. glutamate dehydrogenase (NAD-dependent);NAD-dependent glutamate dehydrogenase (GLUTAMATE-DEHYDROGENASE-RXN), EC 1.4.1.2
   L-glutamate + NAD+ + H2O => 2-oxoglutarate + ammonium + NADH + H+  (system)
   Genes: B2M23_RS12785 [WP_038354043.1]

2. alanine aminotransferase;alanine:2-oxoglutarate aminotransferase;alanine transaminase;glutamatemdashpyruvate aminotransferase;L-alanine:2-oxoglutarate aminotransferase (ALANINE-AMINOTRANSFERASE-RXN), EC 2.6.1.2
   2-oxoglutarate + L-alanine <=> L-glutamate + pyruvate  (system)
   Genes: B2M23_RS13120 [WP_038351983.1]

3. D-lactate dehydrogenase (DLACTDEHYDROGNAD-RXN), EC 1.1.1.28
   NADH + H+ + pyruvate => (R)-lactate + NAD+  (system)
   Genes: B2M23_RS09905 [WP_038352654.1]

Genes: B2M23_RS12785, B2M23_RS09905, B2M23_RS13120